Organism: Mus musculus
Category: Metabolic

## Description
A triglyceride (TG, triacylglycerol, TAG, or triacylglyceride) is an ester derived from glycerol and three fatty acids. Triglycerides are the main constituents of body fat in humans and other animals, as well as vegetable fat. They are also present in the blood to enable the bidirectional transference of adipose fat and blood glucose from the liver, and are a major component of human skin oils (Wikipedia). De novo biosynthesis of triglycerides is also known as the phosphatidic acid pathway, and it is mainly associated with the liver and adipose tissue. All membrane-localized enzymes are coloured dark green in the image. First, dihydroxyacetone phosphate (or glycerone phosphate) from glycolysis is used by the cytosolic enzyme glycerol-3-phosphate dehydrogenase [NAD(+)] to synthesize sn-glycerol 3-phosphate. Second, the mitochondrial outer membrane enzyme glycerol-3-phosphate acyltransferase esterifies an acyl-group to the sn-1 position of sn-glycerol 3-phosphate to form 1-acyl-sn-glycerol 3-phosphate (lysophosphatidic acid or LPA). The next three steps are localized to the endoplasmic reticulum membrane. The enzyme 1-acyl-sn-glycerol-3-phosphate acyltransferase converts LPA into phosphatidic acid (1,2-diacyl-sn-glycerol 3-phosphate) by esterifying an acyl-group to the sn-2 position of the glycerol backbone. Next, magnesium-dependent phosphatidate phosphatase catalyzes the conversion of phosphatidic acid into diacylglycerol. Last, the enzyme diacylglycerol O-acyltransferase synthesizes triacylglycerol from diacylglycerol and a fatty acyl-CoA.

## Reactions
1. NADH + Dihydroxyacetone phosphate + Hydrogen Ion => NAD + Glycerol 3-phosphate; enzyme: Glycerol-3-phosphate dehydrogenase [NAD(+)], cytoplasmic (Gpd1)
2. Oleoyl-CoA + Glycerol 3-phosphate => Coenzyme A + LPA(18:1(9Z)/0:0); enzyme: Glycerol-3-phosphate acyltransferase 1, mitochondrial (Gpam)
3. Transport: LPA(18:1(9Z)/0:0) [Mitochondrial Outer Membrane] => LPA(18:1(9Z)/0:0) [Endoplasmic Reticulum Membrane]
4. LPA(18:1(9Z)/0:0) + Gondoyl-CoA => Coenzyme A + PA(18:1(9Z)/20:1(11Z)); enzyme: 1-acyl-sn-glycerol-3-phosphate acyltransferase beta (Agpat2)
5. Water + PA(18:1(9Z)/20:1(11Z)) => DG(18:1(9Z)/20:1(11Z)/0:0) + Phosphate; enzyme: Phosphatidate phosphatase LPIN1 (Lpin1)
6. DG(18:1(9Z)/20:1(11Z)/0:0) + Erucoyl-CoA => Coenzyme A + TG(18:1(9Z)/20:1(11Z)/22:1(13Z)); enzyme: Diacylglycerol O-acyltransferase 1 (Dgat1)

## Linked pathways
Glycolysis via Dihydroxyacetone phosphate

## Proteins
Diacylglycerol O-acyltransferase 1 (Dgat1, Q9Z2A7); Glycerol-3-phosphate acyltransferase 1, mitochondrial (Gpam, Q61586); Phosphatidate phosphatase LPIN1 (Lpin1, Q91ZP3); 1-acyl-sn-glycerol-3-phosphate acyltransferase beta (Agpat2, Q8K3K7); Glycerol-3-phosphate dehydrogenase [NAD(+)], cytoplasmic (Gpd1, P13707)

## Metabolites
Coenzyme A; DG(18:1(9Z)/20:1(11Z)/0:0); Dihydroxyacetone phosphate; Erucoyl-CoA; Glycerol 3-phosphate; Gondoyl-CoA; Hydrogen Ion; LPA(18:1(9Z)/0:0); NAD; NADH; Oleoyl-CoA; PA(18:1(9Z)/20:1(11Z)); Phosphate; TG(18:1(9Z)/20:1(11Z)/22:1(13Z)); Water

Pathway: De Novo Triacylglycerol Biosynthesis TG(18:1(9Z)/20:1(11Z)/22:1(13Z)) (SMP0066498, PW067508)